Cardiolipin Biosynthesis CL(18:0/14:0/14:0/16:0) (SMP0211827)

Organism: Homo sapiens
Category: Metabolite Pathway / Metabolic

Summary:
Cardiolipin (CL) is an important component of the inner mitochondrial membrane where it constitutes about 20% of the total lipid composition. It is essential for the optimal function of numerous enzymes that are involved in mitochondrial energy metabolism (Wikipedia). Cardiolipin biosynthesis occurs mainly in the mitochondria, but there also exists an alternative synthesis route for CDP-diacylglycerol that takes place in the endoplasmic reticulum. This second route may supplement this pathway. All membrane-localized enzymes are coloured dark green in the image. First, dihydroxyacetone phosphate (or glycerone phosphate) from glycolysis is used by the cytosolic enzyme glycerol-3-phosphate dehydrogenase [NAD(+)] to synthesize sn-glycerol 3-phosphate. Second, the mitochondrial outer membrane enzyme glycerol-3-phosphate acyltransferase esterifies an acyl-group to the sn-1 position of sn-glycerol 3-phosphate to form 1-acyl-sn-glycerol 3-phosphate (lysophosphatidic acid or LPA). Third, the enzyme 1-acyl-sn-glycerol-3-phosphate acyltransferase converts LPA into phosphatidic acid (PA or 1,2-diacyl-sn-glycerol 3-phosphate) by esterifying an acyl-group to the sn-2 position of the glycerol backbone. PA is then transferred to the inner mitochondrial membrane to continue cardiolipin synthesis. Fourth, magnesium-dependent phosphatidate cytidylyltransferase catalyzes the conversion of PA into CDP-diacylglycerol. Fifth, CDP-diacylglycerol--glycerol-3-phosphate 3-phosphatidyltransferase synthesizes phosphatidylglycerophosphate (PGP). Sixth, phosphatidylglycerophosphatase and protein-tyrosine phosphatase dephosphorylates PGP to form phosphatidylglycerol (PG). Last, cardiolipin synthase catalyzes the synthesis of cardiolipin by transferring a phosphatidyl group from a second CDP-diacylglycerol to PG. It requires a divalent metal cation cofactor.

Proteins:
Glycerol-3-phosphate dehydrogenase [NAD(+)], cytoplasmic (GPD1, P21695); 1-Acyl-sn-glycerol-3-phosphate acyltransferase epsilon (AGPAT5, Q9NUQ2); Phosphatidate cytidylyltransferase 2 (CDS2, O95674); CDP-diacylglycerol--glycerol-3-phosphate 3-phosphatidyltransferase, mitochondrial (PGS1, Q32NB8); Phosphatidylglycerophosphatase and protein-tyrosine phosphatase 1 (PTPMT1, Q8WUK0); Cardiolipin synthase (CRLS1, Q9UJA2); Glycerol-3-phosphate acyltransferase

Genes in the diagram:
GPAM

Metabolites:
CDP-DG(14:0/16:0); CDP-DG(18:0/14:0); Coenzyme A; Cytidine monophosphate; Cytidine triphosphate; Dihydroxyacetone phosphate; Glycerol 3-phosphate; Heptadecanoyl-CoA; Hydrogen Ion; LysoPA(18:0/0:0); NAD; NADH; PA(18:0/14:0); PG(16:0/16:0); PGP(18:0/14:0); Phosphate; Pyrophosphate; Tetradecanoyl-CoA ; Water

Reactions among these elements:
1. Dihydroxyacetone phosphate + NADH => Glycerol 3-phosphate + NAD; catalysed by Glycerol-3-phosphate dehydrogenase [NAD(+)], cytoplasmic (GPD1)

References:
PMID 16678169, PMID 21173190, PMID 22409430, PMID 16460752, PMID 24549054, PMID 7772607, PMID 14702039, PMID 17974005